A KEGG organism pathway
Organism: Eleginops maclovinus (Patagonian blennie) (Eukaryotes > Animals > Fishes > other Teleostei) (part 3 of 13)
Derived from the reference map by orthology, which does not show that the pathway is active here.

Reaction sequence 16:
9. (Gal)2 (GlcNAc)4 (LFuc)1 (Man)3 (Asn)1 <=> DS 3. 2 CMP-N-acetylneuraminate + G00017 <=> 2 CMP + DS 3 (R05990, EC 2.4.3.1). Catalysed by beta-galactoside alpha-2,6-sialyltransferase (sialyltransferase 1): st6gal1 (134871507).

Reaction sequence 17:
1. AMP <=> IMP. AMP + H2O <=> IMP + Ammonia (R00181, EC 3.5.4.6). Catalysed by AMP deaminase: ampd3a (134862862), ampd1 (134872266), ampd2b (134872325), ampd3b (134874252), 134882396.
2. IMP <=> Inosine. IMP + H2O <=> Inosine + Orthophosphate (R01126, EC 3.1.3.5). Catalysed by 5'-nucleotidase: nt5c2a (134858542), nt5c2b (134864152), 134868776, 134871264, nt5c1aa (134875423), 134877291, 134877542, 134881742; 5'-nucleotidase: 134876715, 134881637.
3. From the substrate of step 1: AMP <=> Adenosine. AMP + H2O <=> Adenosine + Orthophosphate (R00183, EC 3.1.3.5). Catalysed by 5'-nucleotidase: nt5c2a, nt5c2b, 134868776, 134871264, nt5c1aa, 134877291, 134877542, 134881742; 5'-nucleotidase: 134876715, 134881637.
4. Adenosine <=> Inosine. Adenosine + H2O <=> Inosine + Ammonia (R01560, EC 3.5.4.4). Catalysed by adenosine deaminase: ada (134866968); purine-nucleoside/S-methyl-5'-thioadenosine phosphorylase / adenosine deaminase: lacc1; adenosine deaminase CECR1: 134858112, ada2b (134879185), 134883552.
5. Inosine <=> Hypoxanthine. Inosine + Orthophosphate <=> Hypoxanthine + alpha-D-Ribose 1-phosphate (R01863, EC 2.4.2.1). Catalysed by purine-nucleoside phosphorylase: pnp4b (134863352), pnp5b (134865684), pnp5a (134872646), pnp6 (134874615), pnp4a (134883224); purine-nucleoside/S-methyl-5'-thioadenosine phosphorylase / adenosine deaminase: lacc1.
6. Hypoxanthine <=> Xanthine. Hypoxanthine + NAD+ + H2O <=> Xanthine + NADH + H+ (R01768, EC 1.17.1.4). Catalysed by xanthine dehydrogenase/oxidase: xdh (134861103). Alternatively: Hypoxanthine + Oxygen + H2O <=> Xanthine + Hydrogen peroxide (R01769, EC 1.17.3.2). Catalysed by xanthine dehydrogenase/oxidase: xdh.
7. Xanthine <=> Urate. Xanthine + NAD+ + H2O <=> Urate + NADH + H+ (R02103, EC 1.17.1.4). Catalysed by xanthine dehydrogenase/oxidase: xdh. Alternatively: Xanthine + H2O + Oxygen <=> Urate + Hydrogen peroxide (R02107, EC 1.17.3.2). Catalysed by xanthine dehydrogenase/oxidase: xdh.

Reaction sequence 18:
1. ADP <=> dADP. dADP + Thioredoxin disulfide + H2O <=> Thioredoxin + ADP (R02017, EC 1.17.4.1). Catalysed by ribonucleoside-diphosphate reductase subunit M1: 134872609, 134880006; ribonucleoside-diphosphate reductase subunit M2: rrm2b (134875207), 134876998, 134877021.
2. dADP <=> dATP. ATP + dADP <=> ADP + dATP (R01137, EC 2.7.4.6). Catalysed by nucleoside-diphosphate kinase: nme7 (134869294), 134871161, nme6 (134876649), nme4 (134877751), 134877876, nme3 (134877939); adenylate/nucleoside-diphosphate kinase: ak9 (134876755).
3. New starting compound: GDP <=> dGDP. dGDP + Thioredoxin disulfide + H2O <=> GDP + Thioredoxin (R02019, EC 1.17.4.1). Catalysed by ribonucleoside-diphosphate reductase subunit M1: 134872609, 134880006; ribonucleoside-diphosphate reductase subunit M2: rrm2b, 134876998, 134877021.
4. dGDP <=> dGTP. ATP + dGDP <=> ADP + dGTP (R01857, EC 2.7.4.6). Catalysed by nucleoside-diphosphate kinase: nme7, 134871161, nme6, nme4, 134877876, nme3; adenylate/nucleoside-diphosphate kinase: ak9.
5. New starting compound: CDP <=> dCDP. dCDP + Thioredoxin disulfide + H2O <=> Thioredoxin + CDP (R02024, EC 1.17.4.1). Catalysed by ribonucleoside-diphosphate reductase subunit M1: 134872609, 134880006; ribonucleoside-diphosphate reductase subunit M2: rrm2b, 134876998, 134877021.
6. dCDP <=> dCTP. ATP + dCDP <=> ADP + dCTP (R02326, EC 2.7.4.6). Catalysed by nucleoside-diphosphate kinase: nme7, 134871161, nme6, nme4, 134877876, nme3; adenylate/nucleoside-diphosphate kinase: ak9.
7. New starting compound: UDP <=> dUDP. dUDP + Thioredoxin disulfide + H2O <=> Thioredoxin + UDP (R02018, EC 1.17.4.1). Catalysed by ribonucleoside-diphosphate reductase subunit M1: 134872609, 134880006; ribonucleoside-diphosphate reductase subunit M2: rrm2b, 134876998, 134877021.
8. dUDP <=> dUTP. ATP + dUDP <=> ADP + dUTP (R02331, EC 2.7.4.6). Catalysed by nucleoside-diphosphate kinase: nme7, 134871161, nme6, nme4, 134877876, nme3; adenylate/nucleoside-diphosphate kinase: ak9.

Reaction sequence 19 (genes listed for only part of it):
1. Heparan sulfate <=> (GlcA)2 (GlcN)1 (GlcNAc)1 (LIdoA)1 (S)4. Heparan sulfate + H2O <=> Heparan sulfate + G13034 (R07811, EC 3.2.1.166, 3.2.1.-). Catalysed by heparanase: hpse (134868819); heparanase 2: hpse2 (134858942).
2. (GlcA)2 (GlcN)1 (GlcNAc)1 (LIdoA)1 (S)4 <=> (GlcA)2 (GlcN)1 (GlcNAc)1 (LIdoA)1 (S)3. G13034 + H2O <=> G13035 + Sulfate (R07812, EC 3.1.6.13). Catalysed by iduronate 2-sulfatase: ids (134859992).
3. (GlcA)2 (GlcN)1 (GlcNAc)1 (LIdoA)1 (S)3 <=> (GlcA)2 (GlcN)1 (GlcNAc)1 (S)3. G13035 + H2O <=> G13036 + L-Iduronic acid (R07813, EC 3.2.1.76). Catalysed by L-iduronidase: idua (134873259).
4. (GlcA)2 (GlcN)1 (GlcNAc)1 (S)3 <=> (GlcA)2 (GlcN)1 (GlcNAc)1 (S)2. G13036 + H2O <=> G13037 + Sulfate (R07814, EC 3.10.1.1). Catalysed by N-sulfoglucosamine sulfohydrolase: sgsh (134865004).
5. (GlcA)2 (GlcN)1 (GlcNAc)1 (S)2 <=> (GlcA)2 (GlcNAc)2 (S)2. Acetyl-CoA + G13037 <=> CoA + G13038 (R07815, EC 2.3.1.78). Catalysed by heparan-alpha-glucosaminide N-acetyltransferase: si:dkey-192p21.6 (134858914), hgsnat (134864308).
6. (GlcA)2 (GlcNAc)2 (S)2 <=> (GlcA)2 (GlcNAc)1 (S)2. G13038 + H2O <=> G13039 + N-Acetyl-D-glucosamine (R07816, EC 3.2.1.50). Catalysed by alpha-N-acetylglucosaminidase: naglu (134870425).
7. (GlcA)2 (GlcNAc)1 (S)2 <=> (GlcA)2 (GlcNAc)1 (S)1. Reaction R07817. No gene is listed for this step.
8. (GlcA)2 (GlcNAc)1 (S)1 <=> (GlcA)1 (GlcNAc)1 (S)1. G13040 + H2O <=> G09660 + D-Glucuronate (R07818, EC 3.2.1.31). Catalysed by beta-glucuronidase: gusb.
9. (GlcA)1 (GlcNAc)1 (S)1 <=> (GlcA)1 (GlcNAc)1. G09660 + H2O <=> G02632 + Sulfate (R07819, EC 3.1.6.14). Catalysed by N-acetylglucosamine-6-sulfatase: gnsb (134868095), gnsa (134879161).

Reaction sequence 20:
1. (6Z,9Z,12Z,15Z,18Z,21Z)-Tetracosahexaenoyl-CoA => (2E,6Z,9Z,12Z,15Z,18Z,21Z)-Tetracosaheptaenoyl-CoA. (6Z,9Z,12Z,15Z,18Z,21Z)-Tetracosahexaenoyl-CoA + Oxygen <=> (2E,6Z,9Z,12Z,15Z,18Z,21Z)-Tetracosaheptaenoyl-CoA + Hydrogen peroxide (R07934, EC 1.3.3.6). Catalysed by acyl-CoA oxidase: acox1, acox3.
2. (2E,6Z,9Z,12Z,15Z,18Z,21Z)-Tetracosaheptaenoyl-CoA => (3R,6Z,9Z,12Z,15Z,18Z,21Z)-3-Hydroxytetracosahexaenoyl-CoA. (3R,6Z,9Z,12Z,15Z,18Z,21Z)-3-Hydroxytetracosahexaenoyl-CoA <=> (2E,6Z,9Z,12Z,15Z,18Z,21Z)-Tetracosaheptaenoyl-CoA + H2O (R07935, EC 4.2.1.119). Catalysed by (3R)-3-hydroxyacyl-CoA dehydrogenase / 3a,7a,12a-trihydroxy-5b-cholest-24-enoyl-CoA hydratase / enoyl-CoA hydratase 2: hsd17b4 (134873784).
3. (3R,6Z,9Z,12Z,15Z,18Z,21Z)-3-Hydroxytetracosahexaenoyl-CoA => (6Z,9Z,12Z,15Z,18Z,21Z)-3-Oxotetracosahexaenoyl-CoA. (3R,6Z,9Z,12Z,15Z,18Z,21Z)-3-Hydroxytetracosahexaenoyl-CoA + NAD+ <=> (6Z,9Z,12Z,15Z,18Z,21Z)-3-Oxotetracosahexaenoyl-CoA + NADH + H+ (R07936, EC 1.1.1.-). Catalysed by (3R)-3-hydroxyacyl-CoA dehydrogenase / 3a,7a,12a-trihydroxy-5b-cholest-24-enoyl-CoA hydratase / enoyl-CoA hydratase 2: hsd17b4.
4. (6Z,9Z,12Z,15Z,18Z,21Z)-3-Oxotetracosahexaenoyl-CoA => (4Z,7Z,10Z,13Z,16Z,19Z)-Docosahexaenoyl-CoA. (4Z,7Z,10Z,13Z,16Z,19Z)-Docosahexaenoyl-CoA + Acetyl-CoA <=> CoA + (6Z,9Z,12Z,15Z,18Z,21Z)-3-Oxotetracosahexaenoyl-CoA (R07937, EC 2.3.1.16, 2.3.1.176). Catalysed by acetyl-CoA acyltransferase 1: acaa1; sterol carrier protein 2: scp2a (134866106).
5. New starting compound: (6Z,9Z,12Z,15Z,18Z)-Tetracosapentaenoyl-CoA => (2E,6Z,9Z,12Z,15Z,18Z)-Tetracosahexaenoyl-CoA. (6Z,9Z,12Z,15Z,18Z)-Tetracosapentaenoyl-CoA + Oxygen <=> (2E,6Z,9Z,12Z,15Z,18Z)-Tetracosahexaenoyl-CoA + Hydrogen peroxide (R07950, EC 1.3.3.6). Catalysed by acyl-CoA oxidase: acox1, acox3.
6. (2E,6Z,9Z,12Z,15Z,18Z)-Tetracosahexaenoyl-CoA => (3R,6Z,9Z,12Z,15Z,18Z)-3-Hydroxytetracosapentaenoyl-CoA. (3R,6Z,9Z,12Z,15Z,18Z)-3-Hydroxytetracosapentaenoyl-CoA <=> (2E,6Z,9Z,12Z,15Z,18Z)-Tetracosahexaenoyl-CoA + H2O (R07951, EC 4.2.1.119). Catalysed by (3R)-3-hydroxyacyl-CoA dehydrogenase / 3a,7a,12a-trihydroxy-5b-cholest-24-enoyl-CoA hydratase / enoyl-CoA hydratase 2: hsd17b4.
7. (3R,6Z,9Z,12Z,15Z,18Z)-3-Hydroxytetracosapentaenoyl-CoA => (6Z,9Z,12Z,15Z,18Z)-3-Oxotetracosapentaenoyl-CoA. (3R,6Z,9Z,12Z,15Z,18Z)-3-Hydroxytetracosapentaenoyl-CoA + NAD+ <=> (6Z,9Z,12Z,15Z,18Z)-3-Oxotetracosapentaenoyl-CoA + NADH + H+ (R07952, EC 1.1.1.-). Catalysed by (3R)-3-hydroxyacyl-CoA dehydrogenase / 3a,7a,12a-trihydroxy-5b-cholest-24-enoyl-CoA hydratase / enoyl-CoA hydratase 2: hsd17b4.
8. (6Z,9Z,12Z,15Z,18Z)-3-Oxotetracosapentaenoyl-CoA => (4Z,7Z,10Z,13Z,16Z)-Docosapentaenoyl-CoA. (4Z,7Z,10Z,13Z,16Z)-Docosapentaenoyl-CoA + Acetyl-CoA <=> CoA + (6Z,9Z,12Z,15Z,18Z)-3-Oxotetracosapentaenoyl-CoA (R07953, EC 2.3.1.16, 2.3.1.176). Catalysed by acetyl-CoA acyltransferase 1: acaa1; sterol carrier protein 2: scp2a.

Reaction sequence 21:
1. L-Tryptophan <=> L-Formylkynurenine. L-Tryptophan + Oxygen <=> L-Formylkynurenine (R00678, EC 1.13.11.11, 1.13.11.52). Catalysed by tryptophan 2,3-dioxygenase: tdo2a (134859289); indoleamine 2,3-dioxygenase: 134858405, ido1 (134873878).
2. L-Formylkynurenine <=> L-Kynurenine. L-Formylkynurenine + H2O <=> Formate + L-Kynurenine (R01959, EC 3.5.1.9). Catalysed by arylformamidase: afmid (134864216).
3. L-Kynurenine <=> 3-Hydroxy-L-kynurenine. L-Kynurenine + Oxygen + NADPH + H+ <=> 3-Hydroxy-L-kynurenine + NADP+ + H2O (R01960, EC 1.14.13.9). Catalysed by kynurenine 3-monooxygenase: 134859138.
4. 3-Hydroxy-L-kynurenine <=> 3-Hydroxyanthranilate. 3-Hydroxy-L-kynurenine + H2O <=> 3-Hydroxyanthranilate + L-Alanine (R02668, EC 3.7.1.3). Catalysed by kynureninase: kynu (134860650).
5. 3-Hydroxyanthranilate <=> 2-Amino-3-carboxymuconate semialdehyde. 3-Hydroxyanthranilate + Oxygen <=> 2-Amino-3-carboxymuconate semialdehyde (R02665, EC 1.13.11.6). Catalysed by 3-hydroxyanthranilate 3,4-dioxygenase: haao (134858337).
6. 2-Amino-3-carboxymuconate semialdehyde <=> Quinolinate. Quinolinate + H2O <=> 2-Amino-3-carboxymuconate semialdehyde (R04293). Non-enzymatic.
7. Quinolinate <=> Nicotinate D-ribonucleotide. Nicotinate D-ribonucleotide + Diphosphate + CO2 <=> Quinolinate + 5-Phospho-alpha-D-ribose 1-diphosphate (R03348, EC 2.4.2.19). Catalysed by nicotinate-nucleotide pyrophosphorylase (carboxylating): 134865063.
8. Nicotinate D-ribonucleotide <=> Deamino-NAD+. ATP + Nicotinate D-ribonucleotide <=> Diphosphate + Deamino-NAD+ (R03005, EC 2.7.7.1, 2.7.7.18). Catalysed by nicotinamide mononucleotide adenylyltransferase: nmnat1 (134863410), nmnat2 (134865844), nmnat3 (134866279).
9. Deamino-NAD+ <=> NAD+. ATP + Deamino-NAD+ + L-Glutamine + H2O <=> AMP + Diphosphate + NAD+ + L-Glutamate (R00257, EC 6.3.5.1). Catalysed by NAD+ synthase (glutamine-hydrolysing): nadsyn1 (134863835).

Reaction sequence 22 (genes listed for only part of it):
1. 4-Hydroxybenzoate + all-trans-Polyprenyl diphosphate <=> 4-Hydroxy-3-polyprenylbenzoate. all-trans-Polyprenyl diphosphate + 4-Hydroxybenzoate <=> 4-Hydroxy-3-polyprenylbenzoate + Diphosphate (R05000, EC 2.5.1.39). Catalysed by 4-hydroxybenzoate polyprenyltransferase: coq2 (134873475).
2. 4-Hydroxy-3-polyprenylbenzoate <=> 3,4-Dihydroxy-5-polyprenylbenzoate. 4-Hydroxy-3-polyprenylbenzoate + 2 Reduced [2Fe-2S] ferredoxin + Oxygen + 2 H+ <=> 3,4-Dihydroxy-5-polyprenylbenzoate + 2 Oxidized [2Fe-2S] ferredoxin + H2O (R08770, EC 1.14.15.45). Catalysed by 4-hydroxy-3-polyprenylbenzoate 5-hydroxylase / 2-methoxy-6-polyprenylphenol 4-hydroxylase: coq6 (134881845).
3. 3,4-Dihydroxy-5-polyprenylbenzoate <=> 3-Methoxy-4-hydroxy-5-polyprenylbenzoate. 3,4-Dihydroxy-5-polyprenylbenzoate + S-Adenosyl-L-methionine <=> 3-Methoxy-4-hydroxy-5-polyprenylbenzoate + S-Adenosyl-L-homocysteine (R08771, EC 2.1.1.114). Catalysed by polyprenyldihydroxybenzoate methyltransferase / 3-demethylubiquinol 3-O-methyltransferase: coq3 (134861431).
4. 3-Methoxy-4-hydroxy-5-polyprenylbenzoate <=> 2-Polyprenyl-6-methoxyphenol. 3-Methoxy-4-hydroxy-5-polyprenylbenzoate <=> 2-Polyprenyl-6-methoxyphenol + CO2 (R08772, EC 4.1.1.130). Catalysed by 4-hydroxy-3-methoxy-5-polyprenylbenzoate decarboxylase: coq4 (134868189).
5. 2-Polyprenyl-6-methoxyphenol <=> 2-Methoxy-6-all-trans-polyprenyl-1,4-benzoquinol. 2-Polyprenyl-6-methoxyphenol + 2 Reduced [2Fe-2S] ferredoxin + Oxygen + 2 H+ <=> 2-Methoxy-6-all-trans-polyprenyl-1,4-benzoquinol + 2 Oxidized [2Fe-2S] ferredoxin + H2O (R13426, EC 1.14.15.46). Catalysed by 4-hydroxy-3-polyprenylbenzoate 5-hydroxylase / 2-methoxy-6-polyprenylphenol 4-hydroxylase: coq6.
6. 2-Methoxy-6-all-trans-polyprenyl-1,4-benzoquinol <=> 5-Methoxy-2-methyl-3-(all-trans-polyprenyl)benzene-1,4-diol. S-Adenosyl-L-methionine + 2-Methoxy-6-all-trans-polyprenyl-1,4-benzoquinol <=> S-Adenosyl-L-homocysteine + 5-Methoxy-2-methyl-3-(all-trans-polyprenyl)benzene-1,4-diol (R09737, EC 2.1.1.201). Catalysed by 2-methoxy-6-polyprenyl-1,4-benzoquinol methylase: coq5 (134873070).
7. 5-Methoxy-2-methyl-3-(all-trans-polyprenyl)benzene-1,4-diol => 2-Polyprenyl-3-methyl-6-methoxy-1,4-benzoquinone. Reaction R13456. No gene is listed for this step.
8. 2-Polyprenyl-3-methyl-6-methoxy-1,4-benzoquinone <=> 2-Polyprenyl-3-methyl-5-hydroxy-6-methoxy-1,4-benzoquinone. 2-Polyprenyl-3-methyl-6-methoxy-1,4-benzoquinone + NADH + Oxygen <=> 2-Polyprenyl-3-methyl-5-hydroxy-6-methoxy-1,4-benzoquinone + NAD+ + H2O (R13408, EC 1.14.13.253). Catalysed by 3-demethoxyubiquinone 3-hydroxylase (NADH): coq7 (134864171).
9. 2-Polyprenyl-3-methyl-5-hydroxy-6-methoxy-1,4-benzoquinone <=> Ubiquinone. 2-Polyprenyl-3-methyl-5-hydroxy-6-methoxy-1,4-benzoquinone + S-Adenosyl-L-methionine <=> Ubiquinone + S-Adenosyl-L-homocysteine (R08781, EC 2.1.1.64). Catalysed by polyprenyldihydroxybenzoate methyltransferase / 3-demethylubiquinol 3-O-methyltransferase: coq3.

Reaction sequence 23:
1. L-Tryptophan <=> L-Formylkynurenine. Reaction R00678 (tdo2a, 134858405, ido1), as in step 1 of reaction sequence 21.
2. L-Formylkynurenine <=> L-Kynurenine. Reaction R01959 (afmid), as in step 2 of reaction sequence 21.
3. L-Kynurenine <=> 3-Hydroxy-L-kynurenine. Reaction R01960 (134859138), as in step 3 of reaction sequence 21.
4. 3-Hydroxy-L-kynurenine <=> 3-Hydroxyanthranilate. Reaction R02668 (kynu), as in step 4 of reaction sequence 21.
5. 3-Hydroxyanthranilate <=> 2-Amino-3-carboxymuconate semialdehyde. Reaction R02665 (haao), as in step 5 of reaction sequence 21.
6. 2-Amino-3-carboxymuconate semialdehyde <=> 2-Aminomuconate semialdehyde. 2-Amino-3-carboxymuconate semialdehyde <=> 2-Aminomuconate semialdehyde + CO2 (R04323, EC 4.1.1.45). Catalysed by aminocarboxymuconate-semialdehyde decarboxylase: acmsd (134866847).
7. 2-Aminomuconate semialdehyde <=> 2-Aminomuconate. 2-Aminomuconate semialdehyde + NAD+ + H2O <=> 2-Aminomuconate + H+ + NADH (R03889, EC 1.2.1.32). Catalysed by aminomuconate-semialdehyde dehydrogenase: aldh8a1 (134876531).

Reaction sequence 24:
1. Acetyl-CoA <=> Acetoacetyl-CoA. Reaction R00238 (acat1, acat2, acaa2, hadhb, acaa1), as in step 28 of reaction sequence 2.
2. Acetoacetyl-CoA + Acetyl-CoA <=> (S)-3-Hydroxy-3-methylglutaryl-CoA. (S)-3-Hydroxy-3-methylglutaryl-CoA + CoA <=> Acetyl-CoA + H2O + Acetoacetyl-CoA (R01978, EC 2.3.3.10). Catalysed by hydroxymethylglutaryl-CoA synthase: hmgcs1 (134868660).
3. (S)-3-Hydroxy-3-methylglutaryl-CoA <=> (R)-Mevalonate. (R)-Mevalonate + CoA + 2 NADP+ <=> (S)-3-Hydroxy-3-methylglutaryl-CoA + 2 NADPH + 2 H+ (R02082, EC 1.1.1.34). Catalysed by hydroxymethylglutaryl-CoA reductase (NADPH): 134868509, 134874020.
4. (R)-Mevalonate <=> (R)-5-Phosphomevalonate. ATP + (R)-Mevalonate <=> ADP + (R)-5-Phosphomevalonate (R02245, EC 2.7.1.36). Catalysed by mevalonate kinase: mvk (134873914).
5. (R)-5-Phosphomevalonate <=> (R)-5-Diphosphomevalonate. ATP + (R)-5-Phosphomevalonate <=> ADP + (R)-5-Diphosphomevalonate (R03245, EC 2.7.4.2). Catalysed by phosphomevalonate kinase: pmvk (134862909).
6. (R)-5-Diphosphomevalonate <=> Isopentenyl diphosphate. ATP + (R)-5-Diphosphomevalonate <=> ADP + Orthophosphate + Isopentenyl diphosphate + CO2 (R01121, EC 4.1.1.33). Catalysed by diphosphomevalonate decarboxylase: mvda (134862534).
7. Isopentenyl diphosphate <=> Dimethylallyl diphosphate (R01123, EC 5.3.3.2). Catalysed by isopentenyl-diphosphate Delta-isomerase: idi1 (134884161).

Reaction sequence 25:
1. Xanthine <=> Urate. Reaction R02103 (xdh), as in step 7 of reaction sequence 17. Alternatively: Reaction R02107 (xdh), as in step 7 of reaction sequence 17.
2. Urate <=> 5-Hydroxyisourate. Urate + Oxygen + H2O <=> 5-Hydroxyisourate + Hydrogen peroxide (R02106, EC 1.7.3.3). Catalysed by urate oxidase: uox (134869667).
3. 5-Hydroxyisourate <=> 5-Hydroxy-2-oxo-4-ureido-2,5-dihydro-1H-imidazole-5-carboxylate. 5-Hydroxyisourate + H2O <=> 5-Hydroxy-2-oxo-4-ureido-2,5-dihydro-1H-imidazole-5-carboxylate (R06601, EC 3.5.2.17). Catalysed by 5-hydroxyisourate hydrolase: uraha (134862629), 134881067.
4. 5-Hydroxy-2-oxo-4-ureido-2,5-dihydro-1H-imidazole-5-carboxylate <=> (S)-Allantoin. 5-Hydroxy-2-oxo-4-ureido-2,5-dihydro-1H-imidazole-5-carboxylate <=> (S)-Allantoin + CO2 (R06604, EC 4.1.1.97). Catalysed by 2-oxo-4-hydroxy-4-carboxy-5-ureidoimidazoline decarboxylase: urad (134883832).
5. (S)-Allantoin <=> Allantoate. (S)-Allantoin + H2O <=> Allantoate (R02425, EC 3.5.2.5). Catalysed by allantoinase: zgc:103559 (134869040).
6. Allantoate <=> Urea. Allantoate + H2O <=> (S)-Ureidoglycolate + Urea (R02422, EC 3.5.3.4). Catalysed by allantoicase: allc (134876470).

Reaction sequence 26:
1. Cholesterol <=> 20alpha-Hydroxycholesterol. Cholesterol + Oxygen + 2 H+ + 2 Reduced adrenal ferredoxin <=> 20alpha-Hydroxycholesterol + H2O + 2 Oxidized adrenal ferredoxin (R01454, EC 1.14.15.6). Catalysed by cholesterol monooxygenase (side-chain-cleaving): 134883857.
2. 20alpha-Hydroxycholesterol <=> 20alpha,22beta-Dihydroxycholesterol. 20alpha-Hydroxycholesterol + Oxygen + 2 Reduced adrenal ferredoxin + 2 H+ <=> 20alpha,22beta-Dihydroxycholesterol + H2O + 2 Oxidized adrenal ferredoxin (R04854, EC 1.14.15.6). Catalysed by cholesterol monooxygenase (side-chain-cleaving): 134883857.
3. From the substrate of step 1: Cholesterol <=> 22(R)-Hydroxycholesterol. Cholesterol + Oxygen + 2 Reduced adrenal ferredoxin + 2 H+ <=> 22(R)-Hydroxycholesterol + H2O + 2 Oxidized adrenal ferredoxin (R02723, EC 1.14.15.6). Catalysed by cholesterol monooxygenase (side-chain-cleaving): 134883857.
4. 22(R)-Hydroxycholesterol <=> 20alpha,22beta-Dihydroxycholesterol. 22(R)-Hydroxycholesterol + Oxygen + 2 Reduced adrenal ferredoxin + 2 H+ <=> 20alpha,22beta-Dihydroxycholesterol + H2O + 2 Oxidized adrenal ferredoxin (R04855, EC 1.14.15.6). Catalysed by cholesterol monooxygenase (side-chain-cleaving): 134883857.
5. 20alpha,22beta-Dihydroxycholesterol <=> Pregnenolone. 20alpha,22beta-Dihydroxycholesterol + Oxygen + 2 Reduced adrenal ferredoxin + 2 H+ <=> 4-Methylpentanal + Pregnenolone + 2 H2O + 2 Oxidized adrenal ferredoxin (R03933, EC 1.14.15.6). Catalysed by cholesterol monooxygenase (side-chain-cleaving): 134883857.
6. Pregnenolone <=> Progesterone. Pregnenolone + NAD+ <=> Progesterone + NADH + H+ (R02216, EC 1.1.1.145, 5.3.3.1). Catalysed by 3beta-hydroxy-Delta5-steroid dehydrogenase / steroid Delta-isomerase: hsd3b1 (134867270).

Reaction sequence 27:
1. Pregnenolone <=> 17alpha-Hydroxypregnenolone. Pregnenolone + [Reduced NADPH---hemoprotein reductase] + Oxygen <=> 17alpha-Hydroxypregnenolone + [Oxidized NADPH---hemoprotein reductase] + H2O (R03783, EC 1.14.14.19). Catalysed by steroid 17alpha-monooxygenase / 17alpha-hydroxyprogesterone deacetylase: cyp17a1 (134858547), 134876176.
2. 17alpha-Hydroxypregnenolone <=> Dehydroepiandrosterone. 17alpha-Hydroxypregnenolone + [Reduced NADPH---hemoprotein reductase] + Oxygen <=> Dehydroepiandrosterone + Acetate + [Oxidized NADPH---hemoprotein reductase] + H2O (R08517, EC 1.14.14.32). Catalysed by steroid 17alpha-monooxygenase / 17alpha-hydroxyprogesterone deacetylase: cyp17a1, 134876176.
3. Dehydroepiandrosterone <=> Androstenedione. Dehydroepiandrosterone + NAD+ <=> Androstenedione + NADH + H+ (R01837, EC 1.1.1.145, 5.3.3.1). Catalysed by 3beta-hydroxy-Delta5-steroid dehydrogenase / steroid Delta-isomerase: hsd3b1.
4. Androstenedione <=> 19-Hydroxyandrost-4-ene-3,17-dione. Androstenedione + [Reduced NADPH---hemoprotein reductase] + Oxygen <=> 19-Hydroxyandrost-4-ene-3,17-dione + [Oxidized NADPH---hemoprotein reductase] + H2O (R01840, EC 1.14.14.14). Catalysed by aromatase: cyp19a1a (134863227), cyp19a1b (134877208).
5. 19-Hydroxyandrost-4-ene-3,17-dione <=> 19-Oxoandrost-4-ene-3,17-dione. 19-Hydroxyandrost-4-ene-3,17-dione + [Reduced NADPH---hemoprotein reductase] + Oxygen <=> 19-Oxoandrost-4-ene-3,17-dione + [Oxidized NADPH---hemoprotein reductase] + 2 H2O (R04759, EC 1.14.14.14). Catalysed by aromatase: cyp19a1a, cyp19a1b.
6. 19-Oxoandrost-4-ene-3,17-dione <=> Estrone. 19-Oxoandrost-4-ene-3,17-dione + Oxygen + [Reduced NADPH---hemoprotein reductase] <=> Estrone + Formate + [Oxidized NADPH---hemoprotein reductase] + H2O (R02351, EC 1.14.14.14). Catalysed by aromatase: cyp19a1a, cyp19a1b.

Reaction sequence 28:
1. Uracil <=> 5,6-Dihydrouracil. 5,6-Dihydrouracil + NADP+ <=> Uracil + NADPH + H+ (R00978, EC 1.3.1.2). Catalysed by dihydropyrimidine dehydrogenase (NADP+): dpydb (134866102).
2. 5,6-Dihydrouracil <=> 3-Ureidopropionate. 5,6-Dihydrouracil + H2O <=> 3-Ureidopropionate (R02269, EC 3.5.2.2). Catalysed by dihydropyrimidinase: dpys (134861368).
3. 3-Ureidopropionate <=> beta-Alanine. 3-Ureidopropionate + H2O <=> beta-Alanine + CO2 + Ammonia (R00905, EC 3.5.1.6). Catalysed by beta-ureidopropionase: upb1 (134873813).
4. New starting compound: Thymine <=> (R)-5,6-Dihydrothymine. (R)-5,6-Dihydrothymine + NADP+ <=> Thymine + NADPH + H+ (R01415, EC 1.3.1.2). Catalysed by dihydropyrimidine dehydrogenase (NADP+): dpydb.
5. (R)-5,6-Dihydrothymine <=> (R)-3-Ureidoisobutyrate. (R)-5,6-Dihydrothymine + H2O <=> (R)-3-Ureidoisobutyrate (R03055, EC 3.5.2.2). Catalysed by dihydropyrimidinase: dpys.
6. (R)-3-Ureidoisobutyrate <=> (R)-3-Amino-2-methylpropanoate. (R)-3-Ureidoisobutyrate + H2O <=> (R)-3-Amino-2-methylpropanoate + CO2 + Ammonia (R04666, EC 3.5.1.6). Catalysed by beta-ureidopropionase: upb1.

Reaction sequence 29:
1. L-Tyrosine <=> 3-(4-Hydroxyphenyl)pyruvate. L-Tyrosine + 2-Oxoglutarate <=> 3-(4-Hydroxyphenyl)pyruvate + L-Glutamate (R00734, EC 2.6.1.1, 2.6.1.5). Catalysed by tyrosine aminotransferase: tat; aspartate aminotransferase, cytoplasmic: got1 (134859265), 134864573, got1l1 (134873076); aspartate aminotransferase, mitochondrial: got2b (134863178). Alternatively: L-Tyrosine + H2O + Oxygen <=> 3-(4-Hydroxyphenyl)pyruvate + Ammonia + Hydrogen peroxide (R00729, EC 1.4.3.2). Catalysed by L-amino-acid oxidase: 134876173, il4i1 (134880582).
2. 3-(4-Hydroxyphenyl)pyruvate <=> Homogentisate. 3-(4-Hydroxyphenyl)pyruvate + Oxygen <=> Homogentisate + CO2 (R02521, EC 1.13.11.27). Catalysed by 4-hydroxyphenylpyruvate dioxygenase: hpda (134872770), hpdb (134874161).
3. Homogentisate <=> 4-Maleylacetoacetate. Homogentisate + Oxygen <=> 4-Maleylacetoacetate (R02519, EC 1.13.11.5). Catalysed by homogentisate 1,2-dioxygenase: hgd (134858167).
4. 4-Maleylacetoacetate <=> 4-Fumarylacetoacetate (R03181, EC 5.2.1.2). Catalysed by maleylacetoacetate isomerase: gstz1 (134880941).
5. 4-Fumarylacetoacetate <=> Acetoacetate + Fumarate. Acetoacetate + Fumarate <=> 4-Fumarylacetoacetate + H2O (R01364, EC 3.7.1.2). Catalysed by fumarylacetoacetase: fah (134862617).

Reaction sequence 30:
1. GTP <=> Formamidopyrimidine nucleoside triphosphate. GTP + H2O <=> Formamidopyrimidine nucleoside triphosphate (R00428, EC 3.5.4.16). Catalysed by GTP cyclohydrolase IA: gch1 (134862657), 134869865, 134869876, gch2 (134871308).
2. Formamidopyrimidine nucleoside triphosphate <=> 2,5-Diaminopyrimidine nucleoside triphosphate. Formamidopyrimidine nucleoside triphosphate + H2O <=> 2,5-Diaminopyrimidine nucleoside triphosphate + Formate (R05046, EC 3.5.4.16). Catalysed by GTP cyclohydrolase IA: gch1, 134869865, 134869876, gch2.
3. 2,5-Diaminopyrimidine nucleoside triphosphate <=> 2,5-Diamino-6-(5'-triphosphoryl-3',4'-trihydroxy-2'-oxopentyl)-amino-4-oxopyrimidine (R05048, EC 3.5.4.16). Catalysed by GTP cyclohydrolase IA: gch1, 134869865, 134869876, gch2.
4. 2,5-Diamino-6-(5'-triphosphoryl-3',4'-trihydroxy-2'-oxopentyl)-amino-4-oxopyrimidine <=> 7,8-Dihydroneopterin 3'-triphosphate. 7,8-Dihydroneopterin 3'-triphosphate + H2O <=> 2,5-Diamino-6-(5'-triphosphoryl-3',4'-trihydroxy-2'-oxopentyl)-amino-4-oxopyrimidine (R04639, EC 3.5.4.16). Catalysed by GTP cyclohydrolase IA: gch1, 134869865, 134869876, gch2.
5. 7,8-Dihydroneopterin 3'-triphosphate <=> 6-Pyruvoyltetrahydropterin. 7,8-Dihydroneopterin 3'-triphosphate <=> 6-Pyruvoyltetrahydropterin + Triphosphate (R04286, EC 4.2.3.12). Catalysed by 6-pyruvoyltetrahydropterin/6-carboxytetrahydropterin synthase: pts (134870739).
6. 6-Pyruvoyltetrahydropterin <=> Tetrahydrobiopterin. Tetrahydrobiopterin + 2 NADP+ <=> 6-Pyruvoyltetrahydropterin + 2 NADPH + 2 H+ (R08208, EC 1.1.1.153). Catalysed by sepiapterin reductase: spra (134868353), sprb (134874133).

Reaction sequence 31:
1. UDP <=> dUDP. Reaction R02018 (134872609, 134880006, rrm2b, 134876998, 134877021), as in step 7 of reaction sequence 18.
2. dUDP <=> dUTP. Reaction R02331 (nme7, 134871161, nme6, nme4, 134877876, nme3, ak9), as in step 8 of reaction sequence 18.
3. dUTP <=> dUMP. dUTP + H2O <=> dUMP + Diphosphate (R02100, EC 3.6.1.23). Catalysed by dUTP diphosphatase: dut (134863137).
4. dUMP <=> dTMP. dUMP + 5,10-Methylenetetrahydrofolate <=> Dihydrofolate + dTMP (R02101, EC 2.1.1.45). Catalysed by thymidylate synthase: tyms (134883976).
5. dTMP <=> dTDP. ATP + dTMP <=> ADP + dTDP (R02094, EC 2.7.4.9). Catalysed by dTMP kinase: dtymk (134869770).
6. dTDP <=> dTTP. ATP + dTDP <=> ADP + dTTP (R02093, EC 2.7.4.6). Catalysed by nucleoside-diphosphate kinase: nme7, 134871161, nme6, nme4, 134877876, nme3; adenylate/nucleoside-diphosphate kinase: ak9.

Reaction sequence 32:
1. UDP-N-acetyl-alpha-D-glucosamine <=> N-Acetyl-D-mannosamine. UDP-N-acetyl-alpha-D-glucosamine + H2O <=> N-Acetyl-D-mannosamine + UDP (R00414, EC 3.2.1.183). Catalysed by bifunctional UDP-N-acetylglucosamine 2-epimerase / N-acetylmannosamine kinase: gne (134864703).
2. N-Acetyl-D-mannosamine <=> N-Acetyl-D-mannosamine 6-phosphate. ATP + N-Acetyl-D-mannosamine <=> ADP + N-Acetyl-D-mannosamine 6-phosphate (R02705, EC 2.7.1.60). Catalysed by bifunctional UDP-N-acetylglucosamine 2-epimerase / N-acetylmannosamine kinase: gne.
3. N-Acetyl-D-mannosamine 6-phosphate <=> N-Acetylneuraminate 9-phosphate. N-Acetylneuraminate 9-phosphate + Orthophosphate <=> N-Acetyl-D-mannosamine 6-phosphate + Phosphoenolpyruvate + H2O (R04435, EC 2.5.1.56, 2.5.1.57). Catalysed by sialic acid synthase: nansa (134864542).
4. N-Acetylneuraminate 9-phosphate <=> N-Acetylneuraminate. N-Acetylneuraminate 9-phosphate + H2O <=> N-Acetylneuraminate + Orthophosphate (R01805, EC 3.1.3.29). Catalysed by N-acylneuraminate-9-phosphatase: nanp (134859091).
5. N-Acetylneuraminate <=> CMP-N-acetylneuraminate. CTP + N-Acetylneuraminate <=> Diphosphate + CMP-N-acetylneuraminate (R01117, EC 2.7.7.43). Catalysed by N-acylneuraminate/3-deoxy-D-glycero-D-galacto-nononate cytidylyltransferase: cmasa (134876012).
6. CMP-N-acetylneuraminate <=> CMP-N-glycoloylneuraminate. CMP-N-acetylneuraminate + 2 Ferrocytochrome b5 + Oxygen + 2 H+ <=> CMP-N-glycoloylneuraminate + 2 Ferricytochrome b5 + H2O (R01115, EC 1.14.18.2). Catalysed by CMP-N-acetylneuraminate monooxygenase: cmah (134879354).

Reaction sequence 33:
1. Pregnenolone <=> 17alpha-Hydroxypregnenolone. Reaction R03783 (cyp17a1, 134876176), as in step 1 of reaction sequence 27.
2. 17alpha-Hydroxypregnenolone <=> Dehydroepiandrosterone. Reaction R08517 (cyp17a1, 134876176), as in step 2 of reaction sequence 27.
3. Dehydroepiandrosterone <=> Androstenedione. Reaction R01837 (hsd3b1), as in step 3 of reaction sequence 27.
4. Androstenedione <=> Testosterone. Testosterone + NAD+ <=> Androstenedione + NADH + H+ (R01836, EC 1.1.1.239). Catalysed by 17beta-estradiol 17-dehydrogenase / 3alpha(17beta)-hydroxysteroid dehydrogenase (NAD+) / 3-oxoacyl-[acyl-carrier protein] reductase alpha subunit: hsd17b8 (134874480). Alternatively: Testosterone + NADP+ <=> Androstenedione + NADPH + H+ (R01838, EC 1.1.1.64). Catalysed by testosterone 17beta-dehydrogenase (NADP+): hsd17b3 (134873930).
5. Testosterone <=> Dihydrotestosterone. Dihydrotestosterone + NADP+ <=> Testosterone + NADPH + H+ (R02497, EC 1.3.1.22). Catalysed by 3-oxo-5-alpha-steroid 4-dehydrogenase 1: srd5a1 (134875064); 3-oxo-5-alpha-steroid 4-dehydrogenase 2: srd5a2a (134862796); 3-oxo-5-alpha-steroid 4-dehydrogenase 3 / polyprenol reductase: srd5a3 (134869283).

Reaction sequence 34:
1. Progesterone <=> 17alpha-Hydroxyprogesterone. Progesterone + [Reduced NADPH---hemoprotein reductase] + Oxygen <=> 17alpha-Hydroxyprogesterone + [Oxidized NADPH---hemoprotein reductase] + H2O (R02211, EC 1.14.14.19). Catalysed by steroid 17alpha-monooxygenase / 17alpha-hydroxyprogesterone deacetylase: cyp17a1, 134876176.
2. 17alpha-Hydroxyprogesterone <=> 11-Deoxycortisol. 17alpha-Hydroxyprogesterone + [Reduced NADPH---hemoprotein reductase] + Oxygen <=> 11-Deoxycortisol + [Oxidized NADPH---hemoprotein reductase] + H2O (R03326, EC 1.14.14.16). Catalysed by steroid 21-monooxygenase: cyp21a2 (134861650).
3. 11-Deoxycortisol <=> Cortisol. 11-Deoxycortisol + 2 Reduced ferredoxin + Oxygen + 2 H+ <=> Cortisol + 2 Oxidized ferredoxin + H2O (R02843, EC 1.14.15.4). Catalysed by steroid 11beta-monooxygenase: 134861593.
4. Cortisol <=> Cortisone. Cortisol + NAD+ <=> Cortisone + NADH + H+ (R02834, EC 1.1.1.-). Catalysed by corticosteroid 11-beta-dehydrogenase isozyme 2: hsd11b2 (134863630). Alternatively: Cortisol + NADP+ <=> Cortisone + NADPH + H+ (R02836, EC 1.1.1.146). Catalysed by corticosteroid 11-beta-dehydrogenase isozyme 1: hsd11b1la (134870086).

Reaction sequence 35:
1. Ammonia <=> Carbamoyl phosphate. 2 ATP + Ammonia + CO2 + H2O <=> 2 ADP + Orthophosphate + Carbamoyl phosphate (R00149, EC 6.3.4.16). Catalysed by carbamoyl-phosphate synthase (ammonia): cps1 (134867667).
2. Carbamoyl phosphate + L-Ornithine <=> L-Citrulline. Carbamoyl phosphate + L-Ornithine <=> Orthophosphate + L-Citrulline (R01398, EC 2.1.3.3). Catalysed by ornithine carbamoyltransferase: otc (134866867).
3. L-Citrulline + L-Aspartate <=> N-(L-Arginino)succinate. ATP + L-Citrulline + L-Aspartate <=> AMP + Diphosphate + N-(L-Arginino)succinate (R01954, EC 6.3.4.5). Catalysed by argininosuccinate synthase: ass1 (134868962).
4. N-(L-Arginino)succinate <=> L-Arginine + Fumarate. N-(L-Arginino)succinate <=> Fumarate + L-Arginine (R01086, EC 4.3.2.1). Catalysed by argininosuccinate lyase: asl (134871899).

The pathway described above: Metabolic pathways - Eleginops maclovinus (Patagonian blennie)
KEGG pathway emac01100
